Reactions with no subsystem in Neorickettsia helminthoeca str. Oregon (part 1 of 2)
Subsystem of KBase model GCF_000632985.1, a genome-scale metabolic model of Neorickettsia helminthoeca str. Oregon. It holds 182 reactions and 119 genes.

- Citrate <-> Isocitrate in the cytosol. citrate hydroxymutase (EC 4.2.1.3), encoded by NHE_RS02550.
- CoA + Myristoyl-ACP <-> Myristoyl-CoA + ACP in the cytosol. [Acyl-carrier-protein] acetyltransferase, encoded by NHE_RS04115.
- Glycerol-3-phosphate + Myristoyl-CoA -> CoA + 1-tetradecanoyl-sn-glycerol 3-phosphate in the cytosol. myristoyl-glycerol-3-phosphate O-acyltransferase (EC 2.3.1.15), encoded by NHE_RS02685 and NHE_RS03135.
- H+ + Myristoyl-CoA + 1-tetradecanoyl-sn-glycerol 3-phosphate -> CoA + 1,2-ditetradecanoyl-sn-glycerol 3-phosphate in the cytosol. myristoyl-1-acylglycerol-3-phosphate O-acyltransferase (EC 2.3.1.51), encoded by NHE_RS01700.
- CoA + H+ + Octodecanoyl-ACP <-> strcoa + ACP in the cytosol. stearyl-ACP:[acyl-carrier-protein] transferase (EC 2.3.1.3), encoded by NHE_RS04115.
- H+ + strcoa + 1-octadecanoyl-sn-glycerol 3-phosphate -> CoA + 1,2-dioctadecanoyl-sn-glycerol 3-phosphate in the cytosol. stearoyl-1-acylglycerol-3-phosphate O-acyltransferase (EC 2.3.1.51), encoded by NHE_RS01700.
- CoA + 2 H+ + 13-methyl-tetra-decanoyl-ACP <-> fa3coa + ACP in the cytosol. 13-methyl-tetra-decanoyl-ACP:[acyl-carrier-protein] transferase (EC 2.3.1.0), encoded by NHE_RS04115.
- Glycerol-3-phosphate + fa3coa -> CoA + 1-isopentadecanoyl-sn-glycerol 3-phosphate in the cytosol. isopentadecanoyl-glycerol-3-phosphate O-acyltransferase (EC 2.3.1.15), encoded by NHE_RS02685 and NHE_RS03135.
- fa3coa + 1-isopentadecanoyl-sn-glycerol 3-phosphate -> CoA + H+ + 1,2-diisopentadecanoyl-sn-glycerol 3-phosphate in the cytosol. isopentadecanoyl-1-acylglycerol-3-phosphate O-acyltransferase (EC 2.3.1.51), encoded by NHE_RS01700.
- CTP + 1,2-diisopentadecanoyl-sn-glycerol 3-phosphate <-> PPi + H+ + CDP-1,2-diisopentadecanoylglycerol in the cytosol. isopentadecanoyl-phosphatidate cytidylyltransferase (EC 2.7.7.41), encoded by NHE_RS04035.
- Glycerol-3-phosphate + CDP-1,2-diisopentadecanoylglycerol <-> CMP + Diisopentadecanoylphosphatidylglycerophosphate in the cytosol. isopentadecanoyl-CDPdiacylglycerol:sn-glycerol-3-phosphate 3-phosphatidyltransferase (EC 2.7.8.5), encoded by NHE_RS00060.
- H2O + Diisopentadecanoylphosphatidylglycerophosphate -> Phosphate + H+ + Diisopentadecanoylphosphatidylglycerol in the cytosol. isopentadecanoyl-Phosphatidylglycerophosphate phosphohydrolase (EC 3.1.3.27), encoded by NHE_RS01205.
- L-Serine + CDP-1,2-diisopentadecanoylglycerol -> CMP + 2 H+ + Diisopentadecanoylphosphatidylserine in the cytosol. isopentadecanoyl-CDPdiacylglycerol-serine O-phosphatidyltransferase (EC 2.7.8.8), encoded by NHE_RS00980.
- 2 H+ + Diisopentadecanoylphosphatidylserine <-> CO2 + Diisopentadecanoylphosphatidylethanolamine in the cytosol. isopentadecanoyl-phosphatidylserine decarboxylase (EC 4.1.1.65), encoded by NHE_RS00985.
- 2-Methylbutyryl-CoA + ACP <-> CoA + H+ + 2-methylbutyryl-ACP in the cytosol. 2-methylbutanoyl-CoA:[acyl-carrier-protein] transferase (EC 2.3.1.0), encoded by NHE_RS04115.
- Malonyl-acyl-carrierprotein- + 2-methylbutyryl-ACP -> CO2 + ACP + 4-methyl-3-oxo-hexanoyl-ACP in the cytosol. 4-methyl-3-oxo-hexanoyl-ACP:malonyl-[acyl-carrier-protein] C-acyltransferase (decarboxylating) (EC 2.3.1.0), encoded by NHE_RS02680 and NHE_RS01870.
- Isobutyryl-CoA + ACP <-> CoA + H+ + isobutyryl-ACP in the cytosol. 2-methylpropionyl-CoA:[acyl-carrier-protein] transferase (EC 2.3.1.0), encoded by NHE_RS04115.
- Malonyl-acyl-carrierprotein- + isobutyryl-ACP -> CO2 + ACP + 4-methyl-3-oxo-pentanoyl-ACP in the cytosol. 2-methylpropionyl-ACP:malonyl-[acyl-carrier-protein] C-acyltransferase (decarboxylating) (EC 2.3.1.0), encoded by NHE_RS02680 and NHE_RS01870.
- CoA + 2 H+ + 14-methyl-hexa-decanoyl-ACP <-> fa12coa + ACP in the cytosol. 14-methyl-hexa-decanoyl-ACP:[acyl-carrier-protein] transferase (EC 2.3.1.0), encoded by NHE_RS04115.
- fa12coa + 1-anteisoheptadecanoyl-sn-glycerol 3-phosphate -> CoA + H+ + 1,2-dianteisoheptadecanoyl-sn-glycerol 3-phosphate in the cytosol. anteisoheptadecanoyl-1-acylglycerol-3-phosphate O-acyltransferase (EC 2.3.1.51), encoded by NHE_RS01700.
- CTP + 1,2-dianteisoheptadecanoyl-sn-glycerol 3-phosphate <-> PPi + H+ + CDP-1,2-dianteisoheptadecanoylglycerol in the cytosol. anteisoheptadecanoyl-phosphatidate cytidylyltransferase (EC 2.7.7.41), encoded by NHE_RS04035.
- L-Serine + CDP-1,2-dianteisoheptadecanoylglycerol -> CMP + 2 H+ + Dianteisoheptadecanoylphosphatidylserine in the cytosol. anteisoheptadecanoyl-CDPdiacylglycerol-serine O-phosphatidyltransferase (EC 2.7.8.8), encoded by NHE_RS00980.
- 2 H+ + Dianteisoheptadecanoylphosphatidylserine <-> CO2 + Dianteisoheptadecanoylphosphatidylethanolamine in the cytosol. anteisoheptadecanoyl-phosphatidylserine decarboxylase (EC 4.1.1.65), encoded by NHE_RS00985.
- 35.5403 H2O + 40.1102 ATP + 0.00309647 NAD + 0.00309647 NADP + 0.00309647 CoA + 0.00309647 FAD + 0.00309647 Pyridoxal phosphate + 0.00309647 S-Adenosyl-L-methionine + 0.219088 L-Glutamate + 0.00309647 Heme + 0.00309647 Mn2+ + 0.50987 Glycine + 0.00309647 Zn2+ + 0.427934 L-Alanine + 0.135407 GTP + 0.285438 L-Lysine + 0.200831 L-Aspartate + 0.00309647 GSH + 0.00309647 Sulfate + 0.246697 L-Arginine + 0.0841036 CTP + 0.219088 L-Glutamine + 0.179456 L-Serine + 0.00309647 TPP + 0.00309647 Cu2+ + 0.127801 L-Methionine + 0.0908319 UTP + 0.00309647 Ca2+ + 0.0472019 L-Tryptophan + 0.154519 L-Phenylalanine + 0.120677 L-Tyrosine + 0.0761465 L-Cysteine + 0.00309647 Tetrahydrofolate + 0.00309647 Cl- + 0.375389 L-Leucine + 0.0186817 dATP + 0.00309647 Putrescine + 0.0792636 L-Histidine + 0.184355 L-Proline + 0.200831 L-Asparagine + 0.00309647 Co2+ + 0.352233 L-Valine + 0.211073 L-Threonine + 0.00309647 Calomide + 0.00309647 10-Formyltetrahydrofolate + 0.00309647 K+ + 0.00309647 Riboflavin + 0.0133624 dGTP + 0.00309647 Mg + 0.00309647 Spermidine + 0.241799 L-Isoleucine + 0.00309647 5-Methyltetrahydrofolate + 0.0133624 dCTP + 0.0186817 TTP + 0.00309647 Siroheme + 0.0250106 Bactoprenyl diphosphate + 0.00309647 Fe2+ + 0.00309647 fe3 + 0.00309647 ACP + 0.00309647 2-Demethylmenaquinone 8 + 0.0250106 core oligosaccharide lipid A + 0.00309647 Menaquinone 8 + 0.010648 phosphatidylethanolamine dioctadecanoyl + 0.010648 Phosphatidylglycerol dioctadecanoyl + 0.00309647 Ubiquinone-8 + 0.0250106 Peptidoglycan polymer (n subunits) + 0.010648 Diisoheptadecanoylphosphatidylethanolamine + 0.010648 Dianteisoheptadecanoylphosphatidylethanolamine + 0.010648 Diisoheptadecanoylphosphatidylglycerol + 0.010648 Dianteisoheptadecanoylphosphatidylglycerol + 0.010648 Stearoylcardiolipin (B. subtilis) + 0.010648 Isoheptadecanoylcardiolipin (B. subtilis) + 0.010648 Anteisoheptadecanoylcardiolipin (B. subtilis) + Protein biosynthesis + DNA replication + RNA transcription -> 40 ADP + 39.9969 Phosphate + 0.484606 PPi + 40 H+ + 0.00309647 Dimethylbenzimidazole + 0.00309647 Cobinamide + Biomass + 0.00309647 apo-ACP + 0.0250106 Peptidoglycan polymer (n-1 subunits) in the cytosol. GramNegativeBiomass auto biomass, no gene assigned.
- Undecaprenyl-diphospho-N-acetylmuramoyl--N-acetylglucosamine-L-ala-D-glu-meso-2-6-diaminopimeloyl-D-ala-D-ala + Peptidoglycan polymer (n-1 subunits) -> Bactoprenyl diphosphate + Peptidoglycan polymer (n subunits) in the cytosol. Peptidoglycan subunit synthesis, no gene assigned.
- Glycerol-3-phosphate + CDP-1,2-dianteisoheptadecanoylglycerol <-> CMP + Dianteisoheptadecanoylphosphatidylglycerophosphate in the cytosol. anteisoheptadecanoyl-CDPdiacylglycerol:sn-glycerol-3-phosphate 3-phosphatidyltransferase (EC 2.7.8.5), encoded by NHE_RS00060.
- H2O + Dianteisoheptadecanoylphosphatidylglycerophosphate -> Phosphate + H+ + Dianteisoheptadecanoylphosphatidylglycerol in the cytosol. anteisoheptadecanoyl-Phosphatidylglycerophosphate phosphohydrolase (EC 3.1.3.27), encoded by NHE_RS01205.
- 2 Dianteisoheptadecanoylphosphatidylglycerol -> Glycerol + Anteisoheptadecanoylcardiolipin (B. subtilis) in the cytosol. anteisoheptadecanoyl-cardiolipin synthase, no gene assigned.
- Glycerol-3-phosphate + fa12coa -> CoA + 1-anteisoheptadecanoyl-sn-glycerol 3-phosphate in the cytosol. anteisoheptadecanoyl-glycerol-3-phosphate O-acyltransferase (EC 2.3.1.15), encoded by NHE_RS02685 and NHE_RS03135.
- CoA + 2 H+ + 12-methyl-tetra-decanoyl-ACP <-> fa4coa + ACP in the cytosol. 12-methyl-tetra-decanoyl-ACP:[acyl-carrier-protein] transferase (EC 2.3.1.0), encoded by NHE_RS04115.
- Glycerol-3-phosphate + fa4coa -> CoA + 1-anteisopentadecanoyl-sn-glycerol 3-phosphate in the cytosol. anteisopentadecanoyl-glycerol-3-phosphate O-acyltransferase (EC 2.3.1.15), encoded by NHE_RS02685 and NHE_RS03135.
- fa4coa + 1-anteisopentadecanoyl-sn-glycerol 3-phosphate -> CoA + H+ + 1,2-dianteisopentadecanoyl-sn-glycerol 3-phosphate in the cytosol. anteisopentadecanoyl-1-acylglycerol-3-phosphate O-acyltransferase (EC 2.3.1.51), encoded by NHE_RS01700.
- CTP + 1,2-dianteisopentadecanoyl-sn-glycerol 3-phosphate <-> PPi + H+ + CDP-1,2-dianteisopentadecanoylglycerol in the cytosol. anteisopentadecanoyl-phosphatidate cytidylyltransferase (EC 2.7.7.41), encoded by NHE_RS04035.
- L-Serine + CDP-1,2-dianteisopentadecanoylglycerol -> CMP + 2 H+ + Dianteisopentadecanoylphosphatidylserine in the cytosol. anteisopentadecanoyl-CDPdiacylglycerol-serine O-phosphatidyltransferase (EC 2.7.8.8), encoded by NHE_RS00980.
- 2 H+ + Dianteisopentadecanoylphosphatidylserine <-> CO2 + Dianteisopentadecanoylphosphatidylethanolamine in the cytosol. anteisopentadecanoyl-phosphatidylserine decarboxylase (EC 4.1.1.65), encoded by NHE_RS00985.
- Glycerol-3-phosphate + CDP-1,2-dianteisopentadecanoylglycerol <-> CMP + Dianteisopentadecanoylphosphatidylglycerophosphate in the cytosol. anteisopentadecanoyl-CDPdiacylglycerol:sn-glycerol-3-phosphate 3-phosphatidyltransferase (EC 2.7.8.5), encoded by NHE_RS00060.
- H2O + Dianteisopentadecanoylphosphatidylglycerophosphate -> Phosphate + H+ + Dianteisopentadecanoylphosphatidylglycerol in the cytosol. anteisopentadecanoyl-Phosphatidylglycerophosphate phosphohydrolase (EC 3.1.3.27), encoded by NHE_RS01205.
- CoA + 2 H+ + 12-methyl-tridecanoyl-ACP <-> fa1coa + ACP in the cytosol. 12-methyl-tridecanoyl-ACP:[acyl-carrier-protein] transferase (EC 2.3.1.0), encoded by NHE_RS04115.
- fa1coa + 1-isotetradecanoyl-sn-glycerol 3-phosphate -> CoA + H+ + 1,2-diisotetradecanoyl-sn-glycerol 3-phosphate in the cytosol. isotetradecanoyl-1-acylglycerol-3-phosphate O-acyltransferase (EC 2.3.1.51), encoded by NHE_RS01700.
- CTP + 1,2-diisotetradecanoyl-sn-glycerol 3-phosphate <-> PPi + H+ + CDP-1,2-diisotetradecanoylglycerol in the cytosol. isotetradecanoyl-phosphatidate cytidylyltransferase (EC 2.7.7.41), encoded by NHE_RS04035.
- L-Serine + CDP-1,2-diisotetradecanoylglycerol -> CMP + 2 H+ + Diisotetradecanoylphosphatidylserine in the cytosol. isotetradecanoyl-CDPdiacylglycerol-serine O-phosphatidyltransferase (EC 2.7.8.8), encoded by NHE_RS00980.
- 2 H+ + Diisotetradecanoylphosphatidylserine <-> CO2 + Diisotetradecanoylphosphatidylethanolamine in the cytosol. isotetradecanoyl-phosphatidylserine decarboxylase (EC 4.1.1.65), encoded by NHE_RS00985.
- Glycerol-3-phosphate + CDP-1,2-diisotetradecanoylglycerol <-> CMP + Diisotetradecanoylphosphatidylglycerophosphate in the cytosol. isotetradecanoyl-CDPdiacylglycerol:sn-glycerol-3-phosphate 3-phosphatidyltransferase (EC 2.7.8.5), encoded by NHE_RS00060.
- H2O + Diisotetradecanoylphosphatidylglycerophosphate -> Phosphate + H+ + Diisotetradecanoylphosphatidylglycerol in the cytosol. isotetradecanoyl-Phosphatidylglycerophosphate phosphohydrolase (EC 3.1.3.27), encoded by NHE_RS01205.
- Glycerol-3-phosphate + fa1coa -> CoA + 1-isotetradecanoyl-sn-glycerol 3-phosphate in the cytosol. isotetradecanoyl-glycerol-3-phosphate O-acyltransferase (EC 2.3.1.15), encoded by NHE_RS02685 and NHE_RS03135.
- CoA + 2 H+ + 15-methyl-hexa-decanoyl-ACP <-> fa11coa + ACP in the cytosol. 15-methyl-hexa-decanoyl-ACP:[acyl-carrier-protein] transferase (EC 2.3.1.0), encoded by NHE_RS04115.
- Glycerol-3-phosphate + fa11coa -> CoA + 1-isoheptadecanoyl-sn-glycerol 3-phosphate in the cytosol. isoheptadecanoyl-glycerol-3-phosphate O-acyltransferase (EC 2.3.1.15), encoded by NHE_RS02685 and NHE_RS03135.
- fa11coa + 1-isoheptadecanoyl-sn-glycerol 3-phosphate -> CoA + H+ + 1,2-diisoheptadecanoyl-sn-glycerol 3-phosphate in the cytosol. isoheptadecanoyl-1-acylglycerol-3-phosphate O-acyltransferase (EC 2.3.1.51), encoded by NHE_RS01700.
- CTP + 1,2-diisoheptadecanoyl-sn-glycerol 3-phosphate <-> PPi + H+ + CDP-1,2-diisoheptadecanoylglycerol in the cytosol. isoheptadecanoyl-phosphatidate cytidylyltransferase (EC 2.7.7.41), encoded by NHE_RS04035.
- L-Serine + CDP-1,2-diisoheptadecanoylglycerol -> CMP + 2 H+ + Diisoheptadecanoylphosphatidylserine in the cytosol. isoheptadecanoyl-CDPdiacylglycerol-serine O-phosphatidyltransferase (EC 2.7.8.8), encoded by NHE_RS00980.
- 2 H+ + Diisoheptadecanoylphosphatidylserine <-> CO2 + Diisoheptadecanoylphosphatidylethanolamine in the cytosol. isoheptadecanoyl-phosphatidylserine decarboxylase (EC 4.1.1.65), encoded by NHE_RS00985.
- Glycerol-3-phosphate + CDP-1,2-diisoheptadecanoylglycerol <-> CMP + Diisoheptadecanoylphosphatidylglycerophosphate in the cytosol. isoheptadecanoyl-CDPdiacylglycerol:sn-glycerol-3-phosphate 3-phosphatidyltransferase (EC 2.7.8.5), encoded by NHE_RS00060.
- H2O + Diisoheptadecanoylphosphatidylglycerophosphate -> Phosphate + H+ + Diisoheptadecanoylphosphatidylglycerol in the cytosol. isoheptadecanoyl-Phosphatidylglycerophosphate phosphohydrolase (EC 3.1.3.27), encoded by NHE_RS01205.
- 2 Diisoheptadecanoylphosphatidylglycerol -> Glycerol + Isoheptadecanoylcardiolipin (B. subtilis) in the cytosol. isoheptadecanoyl-cardiolipin synthase, no gene assigned.
- CoA + 2 H+ + 14-methyl-pentadecanoyl-ACP <-> fa6coa + ACP in the cytosol. 14-methyl-pentadecanoyl-ACP:[acyl-carrier-protein] transferase (EC 2.3.1.0), encoded by NHE_RS04115.
- fa6coa + 1-isohexadecanoyl-sn-glycerol 3-phosphate -> CoA + H+ + 1,2-diisohexadecanoyl-sn-glycerol 3-phosphate in the cytosol. isohexadecanoyl-1-acylglycerol-3-phosphate O-acyltransferase (EC 2.3.1.51), encoded by NHE_RS01700.
- CTP + 1,2-diisohexadecanoyl-sn-glycerol 3-phosphate <-> PPi + H+ + CDP-1,2-diisohexadecanoylglycerol in the cytosol. isohexadecanoyl-phosphatidate cytidylyltransferase (EC 2.7.7.41), encoded by NHE_RS04035.
- L-Serine + CDP-1,2-diisohexadecanoylglycerol -> CMP + 2 H+ + Diisohexadecanoylphosphatidylserine in the cytosol. isohexadecanoyl-CDPdiacylglycerol-serine O-phosphatidyltransferase (EC 2.7.8.8), encoded by NHE_RS00980.
- 2 H+ + Diisohexadecanoylphosphatidylserine <-> CO2 + Diisohexadecanoylphosphatidylethanolamine in the cytosol. isohexadecanoyl-phosphatidylserine decarboxylase (EC 4.1.1.65), encoded by NHE_RS00985.
- Glycerol-3-phosphate + CDP-1,2-diisohexadecanoylglycerol <-> CMP + Diisohexadecanoylphosphatidylglycerophosphate in the cytosol. isohexadecanoyl-CDPdiacylglycerol:sn-glycerol-3-phosphate 3-phosphatidyltransferase (EC 2.7.8.5), encoded by NHE_RS00060.
- H2O + Diisohexadecanoylphosphatidylglycerophosphate -> Phosphate + H+ + Diisohexadecanoylphosphatidylglycerol in the cytosol. isohexadecanoyl-Phosphatidylglycerophosphate phosphohydrolase (EC 3.1.3.27), encoded by NHE_RS01205.
- Glycerol-3-phosphate + fa6coa -> CoA + 1-isohexadecanoyl-sn-glycerol 3-phosphate in the cytosol. isohexadecanoyl-glycerol-3-phosphate O-acyltransferase (EC 2.3.1.15), encoded by NHE_RS02685 and NHE_RS03135.
- Isovaleryl-CoA + ACP <-> CoA + H+ + isovaleryl-ACP in the cytosol. 3-methylbutanoyl-CoA:[acyl-carrier-protein] transferase (EC 2.3.1.0), encoded by NHE_RS04115.
- Malonyl-acyl-carrierprotein- + isovaleryl-ACP -> CO2 + ACP + 5-methyl-3-oxo-hexanoyl-ACP in the cytosol. 3-methylbutanoyl-ACP:malonyl-[acyl-carrier-protein] C-acyltransferase (decarboxylating) (EC 2.3.1.0), encoded by NHE_RS02680 and NHE_RS01870.
- NADPH + H+ + 5-methyl-3-oxo-hexanoyl-ACP <-> NADP + 5-methyl-3-hydroxy-hexanoyl-ACP in the cytosol. 5-methyl-3-oxo-hexanoyl-ACP:NADP+ oxidoreductase (EC 1.1.1.0), encoded by NHE_RS02800.
- 5-methyl-3-hydroxy-hexanoyl-ACP -> H2O + 5-methyl-trans-hex-2-enoyl-ACP in the cytosol. 5-methyl-3-hydroxy-hexanoyl-ACP hydro-lyase (EC 4.2.1.0), no gene assigned.
- NADH + H+ + 5-methyl-trans-hex-2-enoyl-ACP -> NAD + 5-methyl-hexanoyl-ACP in the cytosol. 5-methyl-trans-hex-2-enoyl-ACP:NAD+ oxidoreductase (A-specific) (EC 1.3.1.0), encoded by NHE_RS00180.
- Malonyl-acyl-carrierprotein- + 5-methyl-hexanoyl-ACP -> CO2 + ACP + 7-methyl-3-oxo-octanoyl-ACP in the cytosol. 5-methyl-hexanoyl-ACP:malonyl-[acyl-carrier-protein] C-acyltransferase (decarboxylating) (EC 2.3.1.0), encoded by NHE_RS02680 and NHE_RS01870.
- NADPH + H+ + 7-methyl-3-oxo-octanoyl-ACP <-> NADP + 7-methyl-3-hydroxy-octanoyl-ACP in the cytosol. 7-methyl-3-oxo-octanoyl-ACP:NADP+ oxidoreductase (EC 1.1.1.0), encoded by NHE_RS02800.
- 7-methyl-3-hydroxy-octanoyl-ACP -> H2O + 7-methyl-trans-oct-2-enoyl-ACP in the cytosol. 7-methyl-3-hydroxy-octanoyl-ACP hydro-lyase (EC 4.2.1.0), no gene assigned.
- NADH + H+ + 7-methyl-trans-oct-2-enoyl-ACP -> NAD + 7-methyl-octanoyl-ACP in the cytosol. 7-methyl-trans-oct-2-enoyl-ACP:NAD+ oxidoreductase (A-specific) (EC 1.3.1.0), encoded by NHE_RS00180.
- Malonyl-acyl-carrierprotein- + 7-methyl-octanoyl-ACP -> CO2 + ACP + 9-methyl-3-oxo-decanoyl-ACP in the cytosol. 7-methyl-octanoyl-ACP:malonyl-[acyl-carrier-protein] C-acyltransferase (decarboxylating) (EC 2.3.1.0), encoded by NHE_RS02680 and NHE_RS01870.
- NADPH + H+ + 9-methyl-3-oxo-decanoyl-ACP <-> NADP + 9-methyl-3-hydroxy-decanoyl-ACP in the cytosol. 9-methyl-3-oxo-decanoyl-ACP:NADP+ oxidoreductase (EC 1.1.1.0), encoded by NHE_RS02800.
- 9-methyl-3-hydroxy-decanoyl-ACP -> H2O + 9-methyl-trans-dec-2-enoyl-ACP in the cytosol. 9-methyl-3-hydroxy-decanoyl-ACP hydro-lyase (EC 4.2.1.0), no gene assigned.
- NADH + H+ + 9-methyl-trans-dec-2-enoyl-ACP -> NAD + 9-methyl-decanoyl-ACP in the cytosol. 9-methyl-trans-dec-2-enoyl-ACP:NAD+ oxidoreductase (A-specific) (EC 1.3.1.0), encoded by NHE_RS00180.
- Malonyl-acyl-carrierprotein- + 9-methyl-decanoyl-ACP -> CO2 + ACP + 11-methyl-3-oxo-dodecanoyl-ACP in the cytosol. 9-methyl-decanoyl-ACP:malonyl-[acyl-carrier-protein] C-acyltransferase (decarboxylating) (EC 2.3.1.0), encoded by NHE_RS02680 and NHE_RS01870.
- NADPH + H+ + 11-methyl-3-oxo-dodecanoyl-ACP <-> NADP + 11-methyl-3-hydroxy-dodecanoyl-ACP in the cytosol. 11-methyl-3-oxo-dodecanoyl-ACP:NADP+ oxidoreductase (EC 1.1.1.0), encoded by NHE_RS02800.
- 11-methyl-3-hydroxy-dodecanoyl-ACP -> H2O + 11-methyl-trans-dodec-2-enoyl-ACP in the cytosol. 11-methyl-3-hydroxy-dodecanoyl-ACP hydro-lyase (EC 4.2.1.0), no gene assigned.
- NADH + H+ + 11-methyl-trans-dodec-2-enoyl-ACP -> NAD + 11-methyl-dodecanoyl-ACP in the cytosol. 11-methyl-trans-dodec-2-enoyl-ACP:NAD+ oxidoreductase (A-specific) (EC 1.3.1.0), encoded by NHE_RS00180.
- Malonyl-acyl-carrierprotein- + 11-methyl-dodecanoyl-ACP -> CO2 + ACP + 13-methyl-3-oxo-tetra-decanoyl-ACP in the cytosol. 11-methyl-dodecanoyl-ACP:malonyl-[acyl-carrier-protein] C-acyltransferase (decarboxylating) (EC 2.3.1.0), encoded by NHE_RS02680 and NHE_RS01870.
- NADPH + H+ + 13-methyl-3-oxo-tetra-decanoyl-ACP <-> NADP + 13-methyl-3-hydroxy-tetra-decanoyl-ACP in the cytosol. 13-methyl-3-oxo-tetra-decanoyl-ACP:NADP+ oxidoreductase (EC 1.1.1.0), encoded by NHE_RS02800.